AGORA2 Escherichia albertii TW11588: Transport, periplasmatic (part 4 of 5)
Organism: Escherichia albertii TW11588
1052 reactions.

631. beta-glucuronidase reaction product export Isosorbide 5-Mononitrate, periplasmatic
   Isosorbide 5-Mononitrate [cytosol] => Isosorbide 5-Mononitrate [periplasm]

632. Isosorbide 5-Mononitrate  diffusion extracellular to periplasm
   Isosorbide 5-Mononitrate [extracellular space] <=> Isosorbide 5-Mononitrate [periplasm]

633. Ketoprofen Glucuronide diffusion extracellular to periplasm
   Ketoprofen Glucuronide [extracellular space] <=> Ketoprofen Glucuronide [periplasm]

634. Glucuronate transport in via proton symport Ketoprofen Glucuronide, periplasmatic
   proton [periplasm] + Ketoprofen Glucuronide [periplasm] => proton [cytosol] + Ketoprofen Glucuronide [cytosol]

635. beta-glucuronidase reaction product export Ketoprofen (2-(3-Benzoylphenyl)Propionic Acid), periplasmatic
   Ketoprofen (2-(3-Benzoylphenyl)Propionic Acid) [cytosol] => Ketoprofen (2-(3-Benzoylphenyl)Propionic Acid) [periplasm]

636. Ketoprofen (2-(3-Benzoylphenyl)Propionic Acid) diffusion extracellular to periplasm
   Ketoprofen (2-(3-Benzoylphenyl)Propionic Acid) [extracellular space] <=> Ketoprofen (2-(3-Benzoylphenyl)Propionic Acid) [periplasm]

637. potassium diffusion extracellular to periplasm
   potassium [extracellular space] <=> potassium [periplasm]

638. potassium transport via uniport reversible (facilitated diffusion), periplasmatic
   potassium [periplasm] <=> potassium [cytosol]

639. potassium proton antiporter irreversible, periplasmatic
   proton [periplasm] + potassium [cytosol] => proton [cytosol] + potassium [periplasm]

640. Lactulose diffusion extracellular to periplasm
   Lactulose [extracellular space] <=> Lactulose [periplasm]

641. Lactulose transport via proton symport, periplasmatic
   proton [periplasm] + Lactulose [periplasm] <=> proton [cytosol] + Lactulose [cytosol]

642. D-lactate diffusion extracellular to periplasm
   D-lactate [extracellular space] <=> D-lactate [periplasm]

643. D-Lactate Transport via Proton Symport, periplasmatic
   proton [periplasm] + D-lactate [periplasm] <=> proton [cytosol] + D-lactate [cytosol]

644. L-lactate diffusion extracellular to periplasm
   L-lactate [extracellular space] <=> L-lactate [periplasm]

645. L-Lactate Reversible Transport via Proton Symport, periplasmatic
   proton [periplasm] + L-lactate [periplasm] <=> proton [cytosol] + L-lactate [cytosol]

646. Lactose diffusion extracellular to periplasm
   Lactose [extracellular space] <=> Lactose [periplasm]

647. Lactose transport via proton symport, periplasmatic
   proton [periplasm] + Lactose [periplasm] <=> proton [cytosol] + Lactose [cytosol]

648. L-cysteate(1-) diffusion extracellular to periplasm
   L-cysteate(1-) [extracellular space] <=> L-cysteate(1-) [periplasm]

649. L-cysteate transport via ABC system, periplasmatic
   L-cysteate(1-) [periplasm] + ATP [cytosol] + Water [cytosol] => L-cysteate(1-) [cytosol] + ADP [cytosol] + proton [cytosol] + hydrogenphosphate [cytosol]

650. L-leucine diffusion extracellular to periplasm
   L-leucine [extracellular space] <=> L-leucine [periplasm]

651. L-leucine transport via ABC system, periplasmatic
   ATP [cytosol] + Water [cytosol] + L-leucine [periplasm] => ADP [cytosol] + proton [cytosol] + L-leucine [cytosol] + hydrogenphosphate [cytosol]

652. L-leucine reversible transport via proton symport, periplasmatic
   proton [periplasm] + L-leucine [periplasm] <=> proton [cytosol] + L-leucine [cytosol]

653. beta-glucuronidase reaction product export Losartan-E3174/ losartan-M6, periplasmatic
   Losartan-E3174/ losartan-M6 [cytosol] => Losartan-E3174/ losartan-M6 [periplasm]

654. Losartan-E3174/ losartan-M6 diffusion extracellular to periplasm
   Losartan-E3174/ losartan-M6 [extracellular space] <=> Losartan-E3174/ losartan-M6 [periplasm]

655. Losartan-N1-glucuronide diffusion extracellular to periplasm
   Losartan-N1-glucuronide [extracellular space] <=> Losartan-N1-glucuronide [periplasm]

656. Glucuronate transport in via proton symport Losartan-N1-glucuronide, periplasmatic
   proton [periplasm] + Losartan-N1-glucuronide [periplasm] => proton [cytosol] + Losartan-N1-glucuronide [cytosol]

657. Losartan-M4 (glucuronide derivative) diffusion extracellular to periplasm
   Losartan-M4 (glucuronide derivative) [extracellular space] <=> Losartan-M4 (glucuronide derivative) [periplasm]

658. Glucuronate transport in via proton symport Losartan-M4 (glucuronide derivative), periplasmatic
   proton [periplasm] + Losartan-M4 (glucuronide derivative) [periplasm] => proton [cytosol] + Losartan-M4 (glucuronide derivative) [cytosol]

659. Losartan-N2-glucuronide / Losartan-M7 diffusion extracellular to periplasm
   Losartan-N2-glucuronide / Losartan-M7 [extracellular space] <=> Losartan-N2-glucuronide / Losartan-M7 [periplasm]

660. Glucuronate transport in via proton symport Losartan-N2-glucuronide / Losartan-M7, periplasmatic
   proton [periplasm] + Losartan-N2-glucuronide / Losartan-M7 [periplasm] => proton [cytosol] + Losartan-N2-glucuronide / Losartan-M7 [cytosol]

661. beta-glucuronidase reaction product export Losartan, periplasmatic
   Losartan [cytosol] => Losartan [periplasm]

662. Losartan diffusion extracellular to periplasm
   Losartan [extracellular space] <=> Losartan [periplasm]

663. L-lysine diffusion extracellular to periplasm
   L-lysine [extracellular space] <=> L-lysine [periplasm]

664. L-lysine transport out via proton antiport reversible, periplasmatic
   proton [periplasm] + L-lysine [cytosol] <=> proton [cytosol] + L-lysine [periplasm]

665. Maltohexaose diffusion extracellular to periplasm
   Maltohexaose [extracellular space] <=> Maltohexaose [periplasm]

666. maltohexaose transport via ABC system, periplasmatic
   ATP [cytosol] + Water [cytosol] + Maltohexaose [periplasm] => ADP [cytosol] + proton [cytosol] + Maltohexaose [cytosol] + hydrogenphosphate [cytosol]

667. maltotriose diffusion extracellular to periplasm
   maltotriose [extracellular space] <=> maltotriose [periplasm]

668. Maltotriose transport via ABC system, periplasmatic, EC 3.6.3
   ATP [cytosol] + Water [cytosol] + maltotriose [periplasm] => ADP [cytosol] + proton [cytosol] + maltotriose [cytosol] + hydrogenphosphate [cytosol]

669. Maltose diffusion extracellular to periplasm
   Maltose [extracellular space] <=> Maltose [periplasm]

670. maltose transport via ABC system, periplasmatic, EC 3.6.3.19
   ATP [cytosol] + Water [cytosol] + Maltose [periplasm] => ADP [cytosol] + proton [cytosol] + Maltose [cytosol] + hydrogenphosphate [cytosol]

671. maltose transport via PEP:Pyr PTS, periplasmatic
   Maltose [periplasm] + Phosphoenolpyruvate [cytosol] => Maltose 6-phosphate [cytosol] + Pyruvate [cytosol]

672. (S)-malate(2-) diffusion extracellular to periplasm
   L-malate [extracellular space] <=> L-malate [periplasm]

673. Malate transport via proton symport (2 H), periplasmatic
   2 proton [periplasm] + L-malate [periplasm] => 2 proton [cytosol] + L-malate [cytosol]

674. D-Mannose 6-phosphate diffusion extracellular to periplasm
   D-Mannose 6-phosphate [extracellular space] <=> D-Mannose 6-phosphate [periplasm]

675. Mannose-6-phosphate transport via phosphate antiport, periplasmatic
   D-Mannose 6-phosphate [periplasm] + 2 hydrogenphosphate [cytosol] => D-Mannose 6-phosphate [cytosol] + 2 hydrogenphosphate [periplasm]

676. mannotriose (beta-1,4) diffusion extracellular to periplasm
   mannotriose (beta-1,4) [extracellular space] <=> mannotriose (beta-1,4) [periplasm]

677. mannotriose transport via ABC transporter, periplasmatic
   ATP [cytosol] + Water [cytosol] + mannotriose (beta-1,4) [periplasm] => ADP [cytosol] + proton [cytosol] + mannotriose (beta-1,4) [cytosol] + hydrogenphosphate [cytosol]

678. D-Mannose diffusion extracellular to periplasm
   D-Mannose [extracellular space] <=> D-Mannose [periplasm]

679. D-mannose transport via PEP:Pyr PTS, periplasmatic
   D-Mannose [periplasm] + Phosphoenolpyruvate [cytosol] => D-Mannose 6-phosphate [cytosol] + Pyruvate [cytosol]

680. Midazolam-Glucuronide diffusion extracellular to periplasm
   Midazolam-Glucuronide [extracellular space] <=> Midazolam-Glucuronide [periplasm]

681. Glucuronate transport in via proton symport Midazolam-glucuronide, periplasmatic
   proton [periplasm] + Midazolam-Glucuronide [periplasm] => proton [cytosol] + Midazolam-Glucuronide [cytosol]

682. Midazolam Glucuronide diffusion extracellular to periplasm
   Midazolam Glucuronide [extracellular space] <=> Midazolam Glucuronide [periplasm]

683. Glucuronate transport in via proton symport Midazolam Glucuronide, periplasmatic
   proton [periplasm] + Midazolam Glucuronide [periplasm] => proton [cytosol] + Midazolam Glucuronide [cytosol]

684. beta-glucuronidase reaction product export Midazolam, periplasmatic
   Midazolam [cytosol] => Midazolam [periplasm]

685. Midazolam diffusion extracellular to periplasm
   Midazolam [extracellular space] <=> Midazolam [periplasm]

686. methanol diffusion extracellular to periplasm
   methanol [extracellular space] <=> methanol [periplasm]

687. Methanol Diffusion, periplasmatic
   methanol [periplasm] <=> methanol [cytosol]

688. L-methionyl-L-alanine diffusion extracellular to periplasm
   L-methionyl-L-alanine [extracellular space] <=> L-methionyl-L-alanine [periplasm]

689. L-methionyl-L-alanine transport via ABC system, periplasmatic
   ATP [cytosol] + Water [cytosol] + L-methionyl-L-alanine [periplasm] => ADP [cytosol] + proton [cytosol] + L-methionyl-L-alanine [cytosol] + hydrogenphosphate [cytosol]

690. L-methionine-R-sulfoxide diffusion extracellular to periplasm
   L-methionine-R-sulfoxide [extracellular space] <=> L-methionine-R-sulfoxide [periplasm]

691. L-methionine R-oxide transport via ABC system, periplasmatic
   ATP [cytosol] + Water [cytosol] + L-methionine-R-sulfoxide [periplasm] => ADP [cytosol] + proton [cytosol] + L-methionine-R-sulfoxide [cytosol] + hydrogenphosphate [cytosol]

692. L-Methionine Sulfoxide diffusion extracellular to periplasm
   L-Methionine Sulfoxide [extracellular space] <=> L-Methionine Sulfoxide [periplasm]

693. L-methionine S-oxide transport via ABC system, periplasmatic
   ATP [cytosol] + Water [cytosol] + L-Methionine Sulfoxide [periplasm] => ADP [cytosol] + proton [cytosol] + L-Methionine Sulfoxide [cytosol] + hydrogenphosphate [cytosol]

694. D-Methionine diffusion extracellular to periplasm
   D-Methionine [extracellular space] <=> D-Methionine [periplasm]

695. D-methionine transport via ABC system, periplasmatic
   ATP [cytosol] + Water [cytosol] + D-Methionine [periplasm] => ADP [cytosol] + proton [cytosol] + D-Methionine [cytosol] + hydrogenphosphate [cytosol]

696. L-methionine diffusion extracellular to periplasm
   L-methionine [extracellular space] <=> L-methionine [periplasm]

697. L-methionine transport via ABC system, periplasmatic
   ATP [cytosol] + Water [cytosol] + L-methionine [periplasm] => ADP [cytosol] + proton [cytosol] + L-methionine [cytosol] + hydrogenphosphate [cytosol]

698. magnesium diffusion extracellular to periplasm
   magnesium [extracellular space] <=> magnesium [periplasm]

699. magnesium transport via ABC system, periplasmatic
   ATP [cytosol] + Water [cytosol] + magnesium [periplasm] => ADP [cytosol] + proton [cytosol] + magnesium [cytosol] + hydrogenphosphate [cytosol]

700. magnesium transport in/out via permease (no H+), periplasmatic
   magnesium [cytosol] <=> magnesium [periplasm]

701. Misonidazole Glucuronide diffusion extracellular to periplasm
   Misonidazole Glucuronide [extracellular space] <=> Misonidazole Glucuronide [periplasm]

702. Glucuronate transport in via proton symport Misonidazole Glucuronide, periplasmatic
   proton [periplasm] + Misonidazole Glucuronide [periplasm] => proton [cytosol] + Misonidazole Glucuronide [cytosol]

703. beta-glucuronidase reaction product export Misonidazole, periplasmatic
   Misonidazole [cytosol] => Misonidazole [periplasm]

704. Misonidazole diffusion extracellular to periplasm
   Misonidazole [extracellular space] <=> Misonidazole [periplasm]

705. Menaquinone Secretion/ Uptake (Menaquinone 8), periplasmatic
   Menaquinone 8 [cytosol] <=> Menaquinone 8 [periplasm]

706. Menaquinone 8 diffusion extracellular to periplasm
   Menaquinone 8 [extracellular space] <=> Menaquinone 8 [periplasm]

707. Mn2+ diffusion extracellular to periplasm
   Mn2+ [extracellular space] <=> Mn2+ [periplasm]

708. manganese transport via ABC system, periplasmatic
   ATP [cytosol] + Water [cytosol] + Mn2+ [periplasm] => ADP [cytosol] + proton [cytosol] + Mn2+ [cytosol] + hydrogenphosphate [cytosol]

709. manganese transport in via proton symport, periplasmatic
   proton [periplasm] + Mn2+ [periplasm] => proton [cytosol] + Mn2+ [cytosol]

710. D-Mannitol diffusion extracellular to periplasm
   D-Mannitol [extracellular space] <=> D-Mannitol [periplasm]

711. mannitol transport via PEP:Pyr PTS, periplasmatic
   D-Mannitol [periplasm] + Phosphoenolpyruvate [cytosol] => D-Mannitol 1-phosphate [cytosol] + Pyruvate [cytosol]

712. 3-(n-Morpholino)Propanesulfonic Acid diffusion extracellular to periplasm
   3-(n-Morpholino)Propanesulfonic Acid [extracellular space] <=> 3-(n-Morpholino)Propanesulfonic Acid [periplasm]

713. MOPS transport via ABC system, periplasmatic
   ATP [cytosol] + Water [cytosol] + 3-(n-Morpholino)Propanesulfonic Acid [periplasm] => ADP [cytosol] + proton [cytosol] + 3-(n-Morpholino)Propanesulfonic Acid [cytosol] + hydrogenphosphate [cytosol]

714. Morphine 3-Glucuronide diffusion extracellular to periplasm
   Morphine 3-Glucuronide [extracellular space] <=> Morphine 3-Glucuronide [periplasm]

715. Glucuronate transport in via proton symport Morphine 3-Glucuronide, periplasmatic
   proton [periplasm] + Morphine 3-Glucuronide [periplasm] => proton [cytosol] + Morphine 3-Glucuronide [cytosol]

716. Morphine 6-Glucuronide diffusion extracellular to periplasm
   Morphine 6-Glucuronide [extracellular space] <=> Morphine 6-Glucuronide [periplasm]

717. Glucuronate transport in via proton symport Morphine 6-Glucuronide, periplasmatic
   proton [periplasm] + Morphine 6-Glucuronide [periplasm] => proton [cytosol] + Morphine 6-Glucuronide [cytosol]

718. beta-glucuronidase reaction product export Morphine, periplasmatic
   Morphine [cytosol] => Morphine [periplasm]

719. Morphine diffusion extracellular to periplasm
   Morphine [extracellular space] <=> Morphine [periplasm]

720. methanesulfonate diffusion extracellular to periplasm
   methanesulfonate [extracellular space] <=> methanesulfonate [periplasm]

721. methanesulfonate transport via ABC system (periplasm), periplasmatic
   ATP [cytosol] + Water [cytosol] + methanesulfonate [periplasm] => ADP [cytosol] + proton [cytosol] + methanesulfonate [cytosol] + hydrogenphosphate [cytosol]

722. Metronidazole Beta-D-Glucuronide diffusion extracellular to periplasm
   Metronidazole Beta-D-Glucuronide [extracellular space] <=> Metronidazole Beta-D-Glucuronide [periplasm]

723. Glucuronate transport in via proton symport Metronidazole Beta-D-Glucuronide, periplasmatic
   proton [periplasm] + Metronidazole Beta-D-Glucuronide [periplasm] => proton [cytosol] + Metronidazole Beta-D-Glucuronide [cytosol]

724. beta-glucuronidase reaction product export Metronidazole, periplasmatic
   Metronidazole [cytosol] => Metronidazole [periplasm]

725. Metronidazole diffusion extracellular to periplasm
   Metronidazole [extracellular space] <=> Metronidazole [periplasm]

726. Sodium diffusion extracellular to periplasm
   Sodium [extracellular space] <=> Sodium [periplasm]

727. Sodium Proton Antiporter (H:Na Is 1:1), periplasmatic
   proton [periplasm] + Sodium [cytosol] <=> proton [cytosol] + Sodium [periplasm]

728. Nitrosochloramphenicol diffusion extracellular to periplasm
   Nitrosochloramphenicol [extracellular space] <=> Nitrosochloramphenicol [periplasm]

729. Transport of Ammonium ion, periplasmatic
   Ammonium [periplasm] <=> Ammonium [cytosol]

730. Ammonium diffusion extracellular to periplasm
   Ammonium [extracellular space] <=> Ammonium [periplasm]

731. NMN diffusion extracellular to periplasm
   NMN [extracellular space] <=> NMN [periplasm]

732. NMN permease, periplasmatic
   NMN [periplasm] => NMN [cytosol]

733. Nitrite diffusion extracellular to periplasm
   Nitrite [extracellular space] <=> Nitrite [periplasm]

734. nitrite transport in via proton symport, irreversible, periplasmatic
   proton [periplasm] + Nitrite [periplasm] => proton [cytosol] + Nitrite [cytosol]

735. nitrate transport in via nitrite antiport, periplasmatic
   Nitrite [cytosol] + Nitrate [periplasm] => Nitrite [periplasm] + Nitrate [cytosol]

736. Nitrate diffusion extracellular to periplasm
   Nitrate [extracellular space] <=> Nitrate [periplasm]

737. Nisoldipine (M5) Glucuronide diffusion extracellular to periplasm
   Nisoldipine (M5) Glucuronide [extracellular space] <=> Nisoldipine (M5) Glucuronide [periplasm]

738. Glucuronate transport in via proton symport Nisoldipine (M5) Glucuronide, periplasmatic
   proton [periplasm] + Nisoldipine (M5) Glucuronide [periplasm] => proton [cytosol] + Nisoldipine (M5) Glucuronide [cytosol]

739. beta-glucuronidase reaction product export Nisoldipine (M5), periplasmatic
   Nisoldipine (M5) [cytosol] => Nisoldipine (M5) [periplasm]

740. Nisoldipine (M5) diffusion extracellular to periplasm
   Nisoldipine (M5) [extracellular space] <=> Nisoldipine (M5) [periplasm]

741. Norverapamil Glucuronide diffusion extracellular to periplasm
   Norverapamil Glucuronide [extracellular space] <=> Norverapamil Glucuronide [periplasm]

742. Glucuronate transport in via proton symport Norverapamil Glucuronide, periplasmatic
   proton [periplasm] + Norverapamil Glucuronide [periplasm] => proton [cytosol] + Norverapamil Glucuronide [cytosol]

743. Norverapamil diffusion extracellular to periplasm
   Norverapamil [extracellular space] <=> Norverapamil [periplasm]

744. Nitrazepam, Benzalin, Neozepam diffusion extracellular to periplasm
   Nitrazepam, Benzalin, Neozepam [extracellular space] <=> Nitrazepam, Benzalin, Neozepam [periplasm]

745. N-Hydroxylated Phenacetin Glucuronide diffusion extracellular to periplasm
   N-Hydroxylated Phenacetin Glucuronide [extracellular space] <=> N-Hydroxylated Phenacetin Glucuronide [periplasm]

746. Glucuronate transport in via proton symport N-Hydroxylated Phenacetin Glucuronide, periplasmatic
   N-Hydroxylated Phenacetin Glucuronide [periplasm] + proton [periplasm] => N-Hydroxylated Phenacetin Glucuronide [cytosol] + proton [cytosol]

747. beta-glucuronidase reaction product export N-Hydroxylated Phenacetin, periplasmatic
   N-Hydroxylated Phenacetin [cytosol] => N-Hydroxylated Phenacetin [periplasm]

748. N-Hydroxylated Phenacetin diffusion extracellular to periplasm
   N-Hydroxylated Phenacetin [extracellular space] <=> N-Hydroxylated Phenacetin [periplasm]

749. O2 transport in via diffusion, periplasmatic
   O2 [periplasm] => O2 [cytosol]

750. O2 diffusion extracellular to periplasm
   O2 [extracellular space] <=> O2 [periplasm]

751. O-Desmethylepigalantamine Glucuronide diffusion extracellular to periplasm
   O-Desmethylepigalantamine Glucuronide [extracellular space] <=> O-Desmethylepigalantamine Glucuronide [periplasm]

752. Glucuronate transport in via proton symport O-Desmethylepigalantamine Glucuronide, periplasmatic
   proton [periplasm] + O-Desmethylepigalantamine Glucuronide [periplasm] => proton [cytosol] + O-Desmethylepigalantamine Glucuronide [cytosol]

753. beta-glucuronidase reaction product export O-Desmethylepigalantamine, periplasmatic
   O-Desmethylepigalantamine [cytosol] => O-Desmethylepigalantamine [periplasm]

754. O-Desmethylepigalantamine diffusion extracellular to periplasm
   O-Desmethylepigalantamine [extracellular space] <=> O-Desmethylepigalantamine [periplasm]

755. O-Desmethylgalantamine Glucuronide diffusion extracellular to periplasm
   O-Desmethylgalantamine Glucuronide [extracellular space] <=> O-Desmethylgalantamine Glucuronide [periplasm]

756. Glucuronate transport in via proton symport O-Desmethylgalantamine Glucuronide, periplasmatic
   proton [periplasm] + O-Desmethylgalantamine Glucuronide [periplasm] => proton [cytosol] + O-Desmethylgalantamine Glucuronide [cytosol]

757. beta-glucuronidase reaction product export O-Desmethylgalantamine, periplasmatic
   O-Desmethylgalantamine [cytosol] => O-Desmethylgalantamine [periplasm]

758. O-Desmethylgalantamine diffusion extracellular to periplasm
   O-Desmethylgalantamine [extracellular space] <=> O-Desmethylgalantamine [periplasm]

759. Etravarine Monohydroxylated Glucuronide (M7) diffusion extracellular to periplasm
   Etravarine Monohydroxylated Glucuronide (M7) [extracellular space] <=> Etravarine Monohydroxylated Glucuronide (M7) [periplasm]

760. Glucuronate transport in via proton symport Etravarine Monohydroxylated Glucuronide (M7), periplasmatic
   proton [periplasm] + Etravarine Monohydroxylated Glucuronide (M7) [periplasm] => proton [cytosol] + Etravarine Monohydroxylated Glucuronide (M7) [cytosol]

761. beta-glucuronidase reaction product export Etravarine Monohydroxylated (M1  M2  M3), periplasmatic
   Etravarine Monohydroxylated (M1, M2, M3) [cytosol] => Etravarine Monohydroxylated (M1, M2, M3) [periplasm]

762. Etravarine Monohydroxylated (M1, M2, M3) diffusion extracellular to periplasm
   Etravarine Monohydroxylated (M1, M2, M3) [extracellular space] <=> Etravarine Monohydroxylated (M1, M2, M3) [periplasm]

763. Phenobarbital O-Glucuronide diffusion extracellular to periplasm
   Phenobarbital O-Glucuronide [extracellular space] <=> Phenobarbital O-Glucuronide [periplasm]

764. Glucuronate transport in via proton symport Phenobarbital O-Glucuronide, periplasmatic
   proton [periplasm] + Phenobarbital O-Glucuronide [periplasm] => proton [cytosol] + Phenobarbital O-Glucuronide [cytosol]

765. beta-glucuronidase reaction product export P-Hydroxyphenobarbital, periplasmatic
   P-Hydroxyphenobarbital [cytosol] => P-Hydroxyphenobarbital [periplasm]

766. P-Hydroxyphenobarbital diffusion extracellular to periplasm
   P-Hydroxyphenobarbital [extracellular space] <=> P-Hydroxyphenobarbital [periplasm]

767. Lead diffusion extracellular to periplasm
   Lead [extracellular space] <=> Lead [periplasm]

768. Lead (Pb+2) ABC transporter, periplasmatic
   ATP [cytosol] + Water [cytosol] + Lead [cytosol] => ADP [cytosol] + proton [cytosol] + Lead [periplasm] + hydrogenphosphate [cytosol]

769. p-Cresol diffusion extracellular to periplasm
   p-Cresol [extracellular space] <=> p-Cresol [periplasm]

770. p-cresol transport via proton symport, periplasmatic
   proton [periplasm] + p-Cresol [periplasm] <=> proton [cytosol] + p-Cresol [cytosol]

771. Protoheme diffusion extracellular to periplasm
   Protoheme [extracellular space] <=> Protoheme [periplasm]

772. Heme transport via ABC system, periplasmatic
   ATP [cytosol] + Water [cytosol] + Protoheme [periplasm] => ADP [cytosol] + proton [cytosol] + Protoheme [cytosol] + hydrogenphosphate [cytosol]

773. L-phenylalanine diffusion extracellular to periplasm
   L-phenylalanine [extracellular space] <=> L-phenylalanine [periplasm]

774. L-phenylalanine transport via proton symport, periplasmatic
   proton [periplasm] + L-phenylalanine [periplasm] => proton [cytosol] + L-phenylalanine [cytosol]

775. Transport of L-Phenylalanine  via Diffusion, periplasmatic
   L-phenylalanine [periplasm] <=> L-phenylalanine [cytosol]

776. 3-(3-Hydroxyphenyl)Propionate Glucuronide diffusion extracellular to periplasm
   3-(3-Hydroxyphenyl)Propionate Glucuronide [extracellular space] <=> 3-(3-Hydroxyphenyl)Propionate Glucuronide [periplasm]

777. Glucuronate transport in via proton symport 3-(3-Hydroxyphenyl)Propionate Glucuronide, periplasmatic
   proton [periplasm] + 3-(3-Hydroxyphenyl)Propionate Glucuronide [periplasm] => proton [cytosol] + 3-(3-Hydroxyphenyl)Propionate Glucuronide [cytosol]

778. beta-glucuronidase reaction product export 3-(3-hydroxyphenyl)propionate, periplasmatic
   p-hydroxyphenylpropionic acid [cytosol] => p-hydroxyphenylpropionic acid [periplasm]

779. p-hydroxyphenylpropionic acid diffusion extracellular to periplasm
   p-hydroxyphenylpropionic acid [extracellular space] <=> p-hydroxyphenylpropionic acid [periplasm]

780. Phenacetin Glucuronide diffusion extracellular to periplasm
   Phenacetin Glucuronide [extracellular space] <=> Phenacetin Glucuronide [periplasm]

781. Glucuronate transport in via proton symport Phenacetin Glucuronide, periplasmatic
   proton [periplasm] + Phenacetin Glucuronide [periplasm] => proton [cytosol] + Phenacetin Glucuronide [cytosol]

782. Pimelate diffusion extracellular to periplasm
   Pimelate [extracellular space] <=> Pimelate [periplasm]

783. pimelate transport via diffusion, reversible, periplasmatic
   Pimelate [periplasm] <=> Pimelate [cytosol]

784. phosphate transport via ABC system, periplasmatic
   ATP [cytosol] + Water [cytosol] + hydrogenphosphate [periplasm] => ADP [cytosol] + proton [cytosol] + 2 hydrogenphosphate [cytosol]

785. PIt6b irreversible, periplasmatic
   proton [periplasm] + hydrogenphosphate [periplasm] => proton [cytosol] + hydrogenphosphate [cytosol]

786. PIt7ir, periplasmatic
   3 Sodium [periplasm] + hydrogenphosphate [periplasm] => 3 Sodium [cytosol] + hydrogenphosphate [cytosol]

787. hydrogenphosphate diffusion extracellular to periplasm
   hydrogenphosphate [extracellular space] <=> hydrogenphosphate [periplasm]

788. (R)-Pantothenate diffusion extracellular to periplasm
   (R)-Pantothenate [extracellular space] <=> (R)-Pantothenate [periplasm]

789. Pantothenate sodium symporter, periplasmatic
   Sodium [periplasm] + (R)-Pantothenate [periplasm] => Sodium [cytosol] + (R)-Pantothenate [cytosol]

790. Diphosphate export via proton symport, periplasmatic
   proton [cytosol] + Diphosphate [cytosol] => proton [periplasm] + Diphosphate [periplasm]

791. Diphosphate diffusion extracellular to periplasm
   Diphosphate [extracellular space] <=> Diphosphate [periplasm]

792. Phenylpropanoate diffusion extracellular to periplasm
   Phenylpropanoate [extracellular space] <=> Phenylpropanoate [periplasm]

793. 3-phenylpropionate transport via proton symport, reversible, periplasmatic
   proton [periplasm] + Phenylpropanoate [periplasm] <=> proton [cytosol] + Phenylpropanoate [cytosol]

794. Probenecid Acyl Beta-D-Glucuronide diffusion extracellular to periplasm
   Probenecid Acyl Beta-D-Glucuronide [extracellular space] <=> Probenecid Acyl Beta-D-Glucuronide [periplasm]

795. Glucuronate transport in via proton symport Probenecid Acyl Beta-D-Glucuronide, periplasmatic
   proton [periplasm] + Probenecid Acyl Beta-D-Glucuronide [periplasm] => proton [cytosol] + Probenecid Acyl Beta-D-Glucuronide [cytosol]

796. beta-glucuronidase reaction product export Probenecid, periplasmatic
   Probenecid [cytosol] => Probenecid [periplasm]

797. Probenecid diffusion extracellular to periplasm
   Probenecid [extracellular space] <=> Probenecid [periplasm]

798. Prontosil Glucuronide diffusion extracellular to periplasm
   Prontosil Glucuronide [extracellular space] <=> Prontosil Glucuronide [periplasm]

799. Glucuronate transport in via proton symport Prontosil Glucuronide, periplasmatic
   proton [periplasm] + Prontosil Glucuronide [periplasm] => proton [cytosol] + Prontosil Glucuronide [cytosol]

800. beta-glucuronidase reaction product export Prontosil, periplasmatic
   Prontosil [cytosol] => Prontosil [periplasm]

801. Prontosil diffusion extracellular to periplasm
   Prontosil [extracellular space] <=> Prontosil [periplasm]

802. Propranolol Glucuronide diffusion extracellular to periplasm
   Propranolol Glucuronide [extracellular space] <=> Propranolol Glucuronide [periplasm]

803. Glucuronate transport in via proton symport Propranolol Glucuronide, periplasmatic
   proton [periplasm] + Propranolol Glucuronide [periplasm] => proton [cytosol] + Propranolol Glucuronide [cytosol]

804. beta-glucuronidase reaction product export Propranolol, periplasmatic
   Propranolol [cytosol] => Propranolol [periplasm]

805. Propranolol diffusion extracellular to periplasm
   Propranolol [extracellular space] <=> Propranolol [periplasm]

806. L-proline diffusion extracellular to periplasm
   L-proline [extracellular space] <=> L-proline [periplasm]

807. L-proline transport via ABC system, periplasmatic
   ATP [cytosol] + Water [cytosol] + L-proline [periplasm] => ADP [cytosol] + proton [cytosol] + hydrogenphosphate [cytosol] + L-proline [cytosol]

808. Paroxetine Mii Glucuronide diffusion extracellular to periplasm
   Paroxetine Mii Glucuronide [extracellular space] <=> Paroxetine Mii Glucuronide [periplasm]

809. Glucuronate transport in via proton symport Paroxetine Mii Glucuronide, periplasmatic
   proton [periplasm] + Paroxetine Mii Glucuronide [periplasm] => proton [cytosol] + Paroxetine Mii Glucuronide [cytosol]

810. beta-glucuronidase reaction product export Paroxetine Mii, periplasmatic
   Paroxetine Mii [cytosol] => Paroxetine Mii [periplasm]

811. Paroxetine Mii diffusion extracellular to periplasm
   Paroxetine Mii [extracellular space] <=> Paroxetine Mii [periplasm]

812. Paroxetine Mi Glucuronide diffusion extracellular to periplasm
   Paroxetine Mi Glucuronide [extracellular space] <=> Paroxetine Mi Glucuronide [periplasm]

813. Glucuronate transport in via proton symport Paroxetine Mi Glucuronide, periplasmatic
   proton [periplasm] + Paroxetine Mi Glucuronide [periplasm] => proton [cytosol] + Paroxetine Mi Glucuronide [cytosol]

814. beta-glucuronidase reaction product export Paroxetine Mi, periplasmatic
   Paroxetine Mi [cytosol] => Paroxetine Mi [periplasm]

815. Paroxetine Mi diffusion extracellular to periplasm
   Paroxetine Mi [extracellular space] <=> Paroxetine Mi [periplasm]

816. Putrescine diffusion extracellular to periplasm
   Putrescine [extracellular space] <=> Putrescine [periplasm]

817. Putrescine-ABC transport, periplasmatic, EC 3.6.3.31
   ATP [cytosol] + Water [cytosol] + Putrescine [periplasm] => ADP [cytosol] + proton [cytosol] + hydrogenphosphate [cytosol] + Putrescine [cytosol]

818. putrescine transport in via proton symport, periplasmatic
   proton [periplasm] + Putrescine [periplasm] => proton [cytosol] + Putrescine [cytosol]

819. pitavastatin-glucuronide diffusion extracellular to periplasm
   pitavastatin-glucuronide [extracellular space] <=> pitavastatin-glucuronide [periplasm]

820. Glucuronate transport in via proton symport pitavastatin-glucuronide, periplasmatic
   proton [periplasm] + pitavastatin-glucuronide [periplasm] => proton [cytosol] + pitavastatin-glucuronide [cytosol]

821. beta-glucuronidase reaction product export pitavastatin, periplasmatic
   pitavastatin [cytosol] => pitavastatin [periplasm]

822. pitavastatin diffusion extracellular to periplasm
   pitavastatin [extracellular space] <=> pitavastatin [periplasm]

823. pravastatin glucuronide diffusion extracellular to periplasm
   pravastatin glucuronide [extracellular space] <=> pravastatin glucuronide [periplasm]

824. Glucuronate transport in via proton symport pravastatin glucuronide, periplasmatic
   proton [periplasm] + pravastatin glucuronide [periplasm] => proton [cytosol] + pravastatin glucuronide [cytosol]

825. beta-glucuronidase reaction product export pravastatin, periplasmatic
   pravastatin [cytosol] => pravastatin [periplasm]

826. pravastatin diffusion extracellular to periplasm
   pravastatin [extracellular space] <=> pravastatin [periplasm]

827. Lactam N-Glucuronide Of R406 diffusion extracellular to periplasm
   Lactam N-Glucuronide Of R406 [extracellular space] <=> Lactam N-Glucuronide Of R406 [periplasm]

828. Glucuronate transport in via proton symport Lactam N-Glucuronide Of R406, periplasmatic
   proton [periplasm] + Lactam N-Glucuronide Of R406 [periplasm] => proton [cytosol] + Lactam N-Glucuronide Of R406 [cytosol]

829. beta-glucuronidase reaction product export R406, periplasmatic
   R406 [cytosol] => R406 [periplasm]

830. R406 diffusion extracellular to periplasm
   R406 [extracellular space] <=> R406 [periplasm]

831. Glucuronide R529 diffusion extracellular to periplasm
   Glucuronide R529 [extracellular space] <=> Glucuronide R529 [periplasm]

832. Glucuronate transport in via proton symport Glucuronide R529, periplasmatic
   proton [periplasm] + Glucuronide R529 [periplasm] => proton [cytosol] + Glucuronide R529 [cytosol]

833. beta-glucuronidase reaction product export R529, periplasmatic
   R529 [cytosol] => R529 [periplasm]

834. R529 diffusion extracellular to periplasm
   R529 [extracellular space] <=> R529 [periplasm]

835. R788 (Fostamatinib) diffusion extracellular to periplasm
   R788 (Fostamatinib) [extracellular space] <=> R788 (Fostamatinib) [periplasm]

836. regorafenib-N-?î?Ö-glucuronide diffusion extracellular to periplasm
   regorafenib-N-ß-glucuronide [extracellular space] <=> regorafenib-N-ß-glucuronide [periplasm]

837. Glucuronate transport in via proton symport regorafenib-glucuronide, periplasmatic
   proton [periplasm] + regorafenib-N-ß-glucuronide [periplasm] => proton [cytosol] + regorafenib-N-ß-glucuronide [cytosol]

838. beta-glucuronidase reaction product export regorafenib, periplasmatic
   Regorafenib [cytosol] => Regorafenib [periplasm]

839. Regorafenib diffusion extracellular to periplasm
   Regorafenib [extracellular space] <=> Regorafenib [periplasm]

840. Repaglinide Acyl-Beta-D-Glucuronide diffusion extracellular to periplasm
   Repaglinide Acyl-Beta-D-Glucuronide [extracellular space] <=> Repaglinide Acyl-Beta-D-Glucuronide [periplasm]

841. Glucuronate transport in via proton symport Repaglinide Acyl-Beta-D-Glucuronide, periplasmatic
   proton [periplasm] + Repaglinide Acyl-Beta-D-Glucuronide [periplasm] => proton [cytosol] + Repaglinide Acyl-Beta-D-Glucuronide [cytosol]

842. beta-glucuronidase reaction product export Repaglinide, periplasmatic
   Repaglinide [cytosol] => Repaglinide [periplasm]

843. Repaglinide diffusion extracellular to periplasm
   Repaglinide [extracellular space] <=> Repaglinide [periplasm]

844. D-ribose diffusion extracellular to periplasm
   D-ribose [extracellular space] <=> D-ribose [periplasm]

845. D-ribose transport via ABC system, periplasmatic, EC 3.6.3.17
   ATP [cytosol] + Water [cytosol] + D-ribose [periplasm] => ADP [cytosol] + proton [cytosol] + hydrogenphosphate [cytosol] + D-ribose [cytosol]

846. D-ribose transport out via ABC system, periplasmatic
   ATP [cytosol] + Water [cytosol] + D-ribose [cytosol] => ADP [cytosol] + proton [cytosol] + hydrogenphosphate [cytosol] + D-ribose [periplasm]

847. SKF 104557 Carbamyl Glucuronide diffusion extracellular to periplasm
   SKF 104557 Carbamyl Glucuronide [extracellular space] <=> SKF 104557 Carbamyl Glucuronide [periplasm]

848. Glucuronate transport in via proton symport SKF 104557 Carbamyl Glucuronide, periplasmatic
   proton [periplasm] + SKF 104557 Carbamyl Glucuronide [periplasm] => proton [cytosol] + SKF 104557 Carbamyl Glucuronide [cytosol]

849. beta-glucuronidase reaction product export SKF 104557  (N-Despropyl Ropinirole), periplasmatic
   SKF 104557 (N-Despropyl Ropinirole) [cytosol] => SKF 104557 (N-Despropyl Ropinirole) [periplasm]

850. SKF 104557  (N-Despropyl Ropinirole) diffusion extracellular to periplasm
   SKF 104557 (N-Despropyl Ropinirole) [extracellular space] <=> SKF 104557 (N-Despropyl Ropinirole) [periplasm]

851. SKF 96990 Glucuronide diffusion extracellular to periplasm
   SKF 96990 Glucuronide [extracellular space] <=> SKF 96990 Glucuronide [periplasm]